One subsystem of Hyphomicrobium-nitrativorans (paromita98/RECONSTRUCTION-OF-GENOME-SCALE-METABOLIC-MODEL), a genome-scale metabolic model of Hyphomicrobium nitrativorans: 35 reactions and 1 gene.

1. Ethanol:NAD+ oxidoreductase, EC 1.1.1.1
   NAD + Ethanol ⇌ H+ + NADH + Acetaldehyde  (cytosol)
   KEGG R00754; MetaNetX MNXR95725

2. Glycerol:NAD+ oxidoreductase, EC 1.1.1.1
   NAD + Glycerol ⇌ H+ + NADH + D-Glyceraldehyde  (cytosol)
   KEGG R01036; MetaNetX MNXR95709

3. Retinol:NAD+ oxidoreductase, EC 1.1.1.105
   NAD + Retinol ⇌ H+ + NADH + Retinal  (cytosol)
   Genes: NC_022997_1_3631641_3630841
   KEGG R02124; MetaNetX MNXR103439

4. Tryptamine:oxygen oxidoreductase(deaminating)(flavin-containing), EC 1.4.3.4, 1.4.3.9
   H2O + O2 + Tryptamine → H2O2 + NH3 + Indoleacetaldehyde  (cytosol)
   KEGG R02173; MetaNetX MNXR104952

5. Propane-1,3-diol:NAD+ 1-oxidoreductase, EC 1.1.1.1
   H+ + NADH + Propanal ⇌ NAD + Optal  (cytosol)
   KEGG R02377; MetaNetX MNXR95727

6. Tyramine:oxygen oxidoreductase(deaminating)(flavin-containing), EC 1.4.3.4, 1.4.3.9
   H2O + O2 + Tyramine → H2O2 + NH3 + 4-Hydroxyphenylacetaldehyde  (cytosol)
   KEGG R02382; MetaNetX MNXR104996

7. 4-Hydroxyphenylethanol:NAD+ oxidoreductase, EC 1.1.1.1
   NAD + Tyrosol ⇌ H+ + NADH + 4-Hydroxyphenylacetaldehyde  (cytosol)
   KEGG R04304; MetaNetX MNXR108795

8. Aminoacetone:oxygen oxidoreductase(deaminating)(flavin-containing), EC 1.4.3.4, 1.4.3.9
   H2O + O2 + Aminoacetone → H2O2 + NH3 + 2-Oxopropanal  (cytosol)
   KEGG R02529; MetaNetX MNXR95149

9. 4-[(1R)-2-Amino-1-hydroxyethyl]-1,2-benzenediol:oxygen oxidoreductase(deaminating)(flavin-containing), EC 1.4.3.4, 1.4.3.9
   H2O + O2 + Arterenol → H2O2 + NH3 + 3,4-Dihydroxymandelaldehyde  (cytosol)
   KEGG R02532; MetaNetX MNXR94988

10. 3,4-Dihydroxyphenylethyleneglycol:NAD+ oxidoreductase, EC 1.1.1.1
   NAD + 3,4-Dihydroxyphenylethyleneglycol ⇌ H+ + NADH + 3,4-Dihydroxymandelaldehyde  (cytosol)
   KEGG R04880; MetaNetX MNXR94833

11. Phenylethylalcohol:NAD+ oxidoreductase, EC 1.1.1.1
   NAD + 2-phenylethanol ⇌ H+ + NADH + alpha-Tolualdehyde  (cytosol)
   KEGG R02611; MetaNetX MNXR95722

12. Phenethylamine:oxygen oxidoreductase (deaminating), EC 1.4.3.4, 1.4.3.9
   H2O + O2 + Phenethylamine → H2O2 + NH3 + alpha-Tolualdehyde  (cytosol)
   KEGG R02613; MetaNetX MNXR102461

13. 5-Hydroxytryptamine:oxygen oxidoreductase(deaminating)(flavin-containing), EC 1.4.3.4, 1.4.3.9
   H2O + O2 + Serotonin → H2O2 + NH3 + 5-Hydroxyindoleacetaldehyde  (cytosol)
   KEGG R02908; MetaNetX MNXR95082

14. 4-[(1R)-1-Hydroxy-2-(methylamino)ethyl]-1,2-benzenediol:oxygen oxidoreductase(deaminating)(flavin-containing), EC 1.4.3.4, 1.4.3.9
   H2O + O2 + L-Adrenaline → H2O2 + Methanamine + 3,4-Dihydroxymandelaldehyde  (cytosol)
   KEGG R02919; MetaNetX MNXR107825

15. N-Acetylputrescine:oxygen oxidoreductase(deaminating)(flavin-containing), EC 1.4.3.4, 1.4.3.9
   H2O + O2 + N-Acetylputrescine → H2O2 + NH3 + N4-Acetylaminobutanal  (cytosol)
   KEGG R04025; MetaNetX MNXR95900

16. 4-(2-Aminoethyl)-1,2-benzenediol:oxygen oxidoreductase(deaminating)(flavin-containing), EC 1.4.3.4, 1.4.3.9
   H2O + O2 + Dopamine → H2O2 + NH3 + Protocatechuatealdehyde  (cytosol)
   KEGG R04300; MetaNetX MNXR94989

17. N-Methylhistamine:oxygen oxidoreductase (deaminating) (copper-containing), EC 1.4.3.4, 1.4.3.9
   H2O + O2 + 3-Methylhistamine → H2O2 + NH3 + Methylimidazoleacetaldehyde  (cytosol)
   KEGG R04674; MetaNetX MNXR109037

18. rxn03282, EC 1.1.1.1
   NAD + 5beta-Cholestane-3alpha,7alpha,26-triol ⇌ H+ + NADH + 3alpha,7alpha-Dihydroxy-5beta-cholestan-26-al  (cytosol)
   KEGG R04805; MetaNetX MNXR109129

19. 3-Methoxytyramine:oxygen oxidoreductase (deaminating) (copper-containing), EC 1.4.3.4, 1.4.3.9
   H2O + O2 + 3-Methoxytyramine → H2O2 + NH3 + 3-Methoxy-4-hydroxyphenylacetaldehyde  (cytosol)
   KEGG R04890; MetaNetX MNXR94931

20. L-Normetanephrine:oxygen oxidoreductase (deaminating) (copper-containing), EC 1.4.3.4, 1.4.3.9
   H2O + O2 + L-Normetanephrine → H2O2 + NH3 + 3-Methoxy-4-hydroxyphenylglycolaldehyde  (cytosol)
   KEGG R04893; MetaNetX MNXR109198

21. L-Metanephrine:oxygen oxidoreductase (deaminating) (flavin-containing), EC 1.4.3.4, 1.4.3.9
   H2O + O2 + L-Metanephrine → H2O2 + Methanamine + 3-Methoxy-4-hydroxyphenylglycolaldehyde  (cytosol)
   KEGG R04894; MetaNetX MNXR109199

22. 3-Hydroxykynurenamine:oxygen oxidoreductase(deaminating)(flavin-containing), EC 1.4.3.4, 1.4.3.9
   O2 + 3-Hydroxykynurenamine → H2O2 + NH3 + Quinoline-4,8-diol  (cytosol)
   KEGG R04907; MetaNetX MNXR94907

23. 5-Hydroxykynurenamine:oxygen oxidoreductase(deaminating)(flavin-containing), EC 1.4.3.4, 1.4.3.9
   O2 + 5-Hydroxykynurenamine → H2O2 + NH3 + Quinoline-4,6-diol  (cytosol)

24. 3-Methylbutanol:NAD(P) oxidoreductase, EC 1.1.1.1
   NAD + Isoamyl alcohol ⇌ H+ + NADH + 3-Methylbutanal  (cytosol)
   MetaNetX MNXR95720

25. 1-hydroxymethylnaphthalene:NAD+ oxidoreductase, EC 1.1.1.1
   NAD + 1-Naphthalenemethanol ⇌ H+ + NADH + 1-Naphthaldehyde  (cytosol)
   KEGG R06917; MetaNetX MNXR110642

26. (2-naphthyl)methanol:NAD+ oxidoreductase, EC 1.1.1.1
   NAD + (2-Naphthyl)methanol ⇌ H+ + NADH + 2-Naphthaldehyde  (cytosol)
   KEGG R06927; MetaNetX MNXR110652

27. Trichloroethanol:NAD+ oxidoreductase, EC 1.1.1.1
   H+ + NADH + Chloral hydrate → H2O + NAD + Trichloroethanol  (cytosol)
   KEGG R07105; MetaNetX MNXR110813

28. alcophosphamide:NAD+ oxidoreductase, EC 1.1.1.1
   H+ + NADH + Aldophosphamide ⇌ NAD + Alcophosphamide  (cytosol)
   KEGG R08281; MetaNetX MNXR111836

29. 2-phenyl-1,3-propanediol monocarbamate:NAD+ oxidoreductase, EC 1.1.1.1
   NAD + 2-Phenyl-1,3-propanediol monocarbamate ⇌ H+ + NADH + 3-Carbamoyl-2-phenylpropionaldehyde  (cytosol)
   KEGG R08306; MetaNetX MNXR111858

30. 4-hydroxy-5-phenyltetrahydro-1,3-oxazin-2-one:NAD+ oxidoreductase, EC 1.1.1.1
   NAD + 4-Hydroxy-5-phenyltetrahydro-1,3-oxazin-2-one ⇌ H+ + NADH + 5-Phenyl-1,3-oxazinane-2,4-dione  (cytosol)
   KEGG R08310; MetaNetX MNXR111862

31. didemethylcitalopram:oxygen oxidoreductase(deaminating)(flavin-containing), EC 1.4.3.4, 1.4.3.9
   H2O + O2 + Didemethylcitalopram → H2O2 + NH3 + Citalopram aldehyde  (cytosol)
   KEGG R08348; MetaNetX MNXR97217

32. Citalopram:oxygen oxidoreductase(deaminating)(flavin-containing), EC 1.4.3.4, 1.4.3.9
   H2O + O2 + Citalopram → H2O2 + Citalopram aldehyde + (CH3)2NH  (cytosol)
   KEGG R08346; MetaNetX MNXR111897

33. Demethylcitalopram:oxygen oxidoreductase(deaminating)(flavin-containing), EC 1.4.3.4, 1.4.3.9
   H2O + O2 + Demethylcitalopram → H2O2 + Methanamine + Citalopram aldehyde  (cytosol)
   KEGG R08347; MetaNetX MNXR111898

34. trans-3-Chloro-2-propene-1-ol:NAD+ oxidoreductase, EC 1.1.1.1
   NAD + trans-3-Chloro-2-propene-1-ol ⇌ H+ + NADH + 3-Chloroallyl aldehyde  (cytosol)
   KEGG R05233; MetaNetX MNXR109409

35. cis-3-Chloro-2-propene-1-ol:NAD+ oxidoreductase, EC 1.1.1.1
   NAD + cis-3-Chloro-2-propene-1-ol ⇌ H+ + NADH + cis-3-Chloroallyl aldehyde  (cytosol)
   KEGG R05234; MetaNetX MNXR109410

Subsystem: salidroside biosynthesis